One subsystem of blankName (QuantitativeBiology/ai-hackathon-humangem), a genome-scale metabolic model of Homo sapiens: 8 reactions and 8 genes.

- [protein]-omega-N-(ADP-D-ribosyl)-L-arginine + H2O → [protein]-L-arginine + ADP-ribose in the cytosol. protein-omega-N-(ADP-D-ribosyl)-L-arginine ADP-ribosylhydrolase (EC 3.2.2.19), encoded by ADPRH. Rhea 14885; KEGG R07626; MetaNetX MNXR111228.
- [protein]-L-arginine + H2O → [protein]-L-citrulline + NH4+ in the cytosol. Protein arginine iminohydrolase (EC 3.5.3.15), encoded by PADI2 or PADI3 or PADI1 or PADI4 or PADI6. Rhea 18089; KEGG R02621; MetaNetX MNXR107622.
- [protein]-L-citrulline + H2O → [protein] + citrulline in the cytosol. MAR09735, no gene assigned.
- [protein] + asparagine → [protein]-L-asparagine + H2O in the cytosol. MAR07282, no gene assigned.
- [protein] + tyrosine → [protein]-L-tyrosine + H2O in the cytosol. MAR07616, no gene assigned.
- [protein]-L-tyrosine + PAPS ⇌ [protein]-tyrosine-O-sulfate + H+ + PAP in the cytosol. 3'-Phosphoadenylylsulfate:protein-tyrosine O-sulfotransferase (EC 2.8.2.20), encoded by TPST2 or TPST1. Rhea 16801; KEGG R02586; MetaNetX MNXR107597.
- [protein] + arginine → [protein]-L-arginine + H2O in the cytosol. MAR07621, no gene assigned.
- H2O + N(omega)-(ADP-D-ribosyl)-L-arginine → ADP-ribose + arginine in the cytosol. Nomega-(ADP-D-ribosyl)-L-arginine ADP-ribosylhydrolase (EC 3.2.2.19), encoded by ADPRH. Rhea 20784; KEGG R01886; MetaNetX MNXR107218.

Genes: TPST2, TPST1, PADI2, PADI3, PADI1, PADI4, PADI6, ADPRH

Subsystem: Protein modification